One subsystem of GCF_964246375.1 (pascalaldo/bigg_models_data), a genome-scale metabolic model of an organism or community that the file does not name: 80 reactions and 116 genes.
The model file names no subsystems; reactions are grouped by the subsystem or pathway that their identifiers have in BiGG, VMH, KEGG or MetaCyc, so a group may be only a fragment of its pathway.

reaction | equation | compartment | EC | gene rule | PMID
1,3-propanediol dehydrogenase | 3-Hydroxypropanal + H+ + Nicotinamide adenine dinucleotide phosphate - reduced <-> 1,3-Propanediol + Nicotinamide adenine dinucleotide phosphate | cytosol | - | CLOINNGCF_964246375_10305 | -
Arbutin 6-phosphate glucohydrolase | Arbutin 6-phosphate + H2O -> D-Glucose 6-phosphate + Hydroquinone | cytosol | 3.2.1.86 | CLOINNGCF_964246375_06930 or CLOINNGCF_964246375_07680 or CLOINNGCF_964246375_07985 or CLOINNGCF_964246375_08960 or CLOINNGCF_964246375_14435 or (CLOINNGCF_964246375_07680 and CLOINNGCF_964246375_07985) | -
Phosphoglucomutase | D-Glucose 1-phosphate <-> D-Glucose 6-phosphate | cytosol | 5.4.2.2, 5.4.2.5, 5.4.2.8 | CLOINNGCF_964246375_04030 or CLOINNGCF_964246375_05750 or CLOINNGCF_964246375_07650 or CLOINNGCF_964246375_16885 | -
Acetyl-CoA:acetoacetyl-CoA transferase | Acetoacetate + Acetyl-CoA -> Acetoacetyl-CoA + Acetate | cytosol | 2.8.3.8, 2.8.3.9 | CLOINNGCF_964246375_16755 | -
Adenosine hydrolase | Adenosine + H2O -> Adenine + D-Ribose | cytosol | 3.2.2.1, 3.2.2.7, 3.2.2.8 | CLOINNGCF_964246375_12740 | -
Ribokinase | ATP + D-Ribose -> ADP + H+ + Alpha-D-Ribose 5-phosphate | cytosol | 2.7.1.15 | CLOINNGCF_964246375_03840 or CLOINNGCF_964246375_10125 or CLOINNGCF_964246375_12745 | -
Phosphopentomutase | Alpha-D-Ribose 1-phosphate <-> Alpha-D-Ribose 5-phosphate | cytosol | 5.4.2.2, 5.4.2.7 | CLOINNGCF_964246375_20475 | -
Ribose 5-phosphate phosphatase | H2O + Alpha-D-Ribose 5-phosphate -> Phosphate + D-Ribose | cytosol | - | CLOINNGCF_964246375_04030 or CLOINNGCF_964246375_04140 or CLOINNGCF_964246375_12185 or CLOINNGCF_964246375_14630 or CLOINNGCF_964246375_15535 | -
Alcohol dehydrogenase (butanol) | Butanol + Nicotinamide adenine dinucleotide <-> Butanal + H+ + Nicotinamide adenine dinucleotide - reduced | cytosol | 1.1.1.- | - | -
Allantoate amidohydrolase | Allantoate + 2 H2O + 2 H+ -> CO2 + 2 Ammonium + (-)-Ureidoglycolate | cytosol | 3.5.3.9 | CLOINNGCF_964246375_13305 | -
N-acetylmannosamine 6-phosphate epimerase | N-Acetyl-D-mannosamine 6-phosphate <-> N-Acetyl-D-glucosamine 6-phosphate | cytosol | 5.1.3.9 | CLOINNGCF_964246375_00090 or CLOINNGCF_964246375_00740 | -
N-acetylglucosamine-6-phosphate deacetylase | N-Acetyl-D-glucosamine 6-phosphate + H2O -> Acetate + D-Glucosamine 6-phosphate | cytosol | 3.5.1.25 | CLOINNGCF_964246375_04715 or CLOINNGCF_964246375_06040 or CLOINNGCF_964246375_15500 | -
Glucosamine-6-phosphate deaminase | D-Glucosamine 6-phosphate + H2O -> D-Fructose 6-phosphate + Ammonium | cytosol | 3.5.99.6 | CLOINNGCF_964246375_05125 or CLOINNGCF_964246375_12790 or CLOINNGCF_964246375_15520 | -
D-fructose 6-phosphate phosphatase | D-Fructose 6-phosphate + H2O -> D-Fructose + Phosphate | cytosol | - | CLOINNGCF_964246375_00525 or CLOINNGCF_964246375_04030 or CLOINNGCF_964246375_04140 or CLOINNGCF_964246375_12185 or CLOINNGCF_964246375_14630 or CLOINNGCF_964246375_15535 | -
Hexokinase (D-fructose:ATP) | ATP + D-Fructose -> ADP + D-Fructose 6-phosphate + H+ | cytosol | 2.7.1.1, 2.7.1.4 | CLOINNGCF_964246375_05505 | -
Mannitol-1-phosphate 5-dehydrogenase | D-Mannitol 1-phosphate + Nicotinamide adenine dinucleotide <-> D-Fructose 6-phosphate + H+ + Nicotinamide adenine dinucleotide - reduced | cytosol | 1.1.1.17 | CLOINNGCF_964246375_11740 or CLOINNGCF_964246375_13665 or CLOINNGCF_964246375_13670 or CLOINNGCF_964246375_13800 | -
Mannose-6-phosphate isomerase | D-Mannose 6-phosphate <-> D-Fructose 6-phosphate | cytosol | 5.3.1.8 | CLOINNGCF_964246375_11720 or CLOINNGCF_964246375_17245 or CLOINNGCF_964246375_17400 or CLOINNGCF_964246375_19405 | -
Sorbitol-6-phosphate dehydrogenase | Nicotinamide adenine dinucleotide + D-Sorbitol 6-phosphate <-> D-Fructose 6-phosphate + H+ + Nicotinamide adenine dinucleotide - reduced | cytosol | 1.1.1.140 | CLOINNGCF_964246375_12050 | -
L-ascorbate 6-phosphate lactonase | L-ascorbate-6-phosphate + H2O -> 3-keto-L-gulonate-6-phosphate + H+ | cytosol | 3.1.1.- | CLOINNGCF_964246375_14130 | -
3-keto-L-gulonate 6-phosphate decarboxylase | 3-keto-L-gulonate-6-phosphate + H+ -> CO2 + L-Xylulose 5-phosphate | cytosol | 4.1.1.85 | - | -
L-xylulose 5-phosphate 3-epimerase | L-Xylulose 5-phosphate -> L-Ribulose 5-phosphate | cytosol | 5.-.-.-, 5.1.3.22 | CLOINNGCF_964246375_14100 | -
L-ribulose-phosphate 4-epimerase | L-Ribulose 5-phosphate <-> D-Xylulose 5-phosphate | cytosol | 5.1.3.4 | CLOINNGCF_964246375_00395 or CLOINNGCF_964246375_07715 or CLOINNGCF_964246375_14105 | -
6-phospho-beta-glucosidase | 6-Phospho-beta-D-glucosyl-(1,4)-D-glucose + H2O -> D-Glucose 6-phosphate + D-Glucose | cytosol | - | CLOINNGCF_964246375_06930 or CLOINNGCF_964246375_07680 or CLOINNGCF_964246375_07985 or CLOINNGCF_964246375_14435 | -
3,5-cyclic-nucleotide phosphodiesterase | Cyclic diguanosine monophosphate + H2O -> 5-Phosphoguanylyl(3->5)guanosine + H+ | cytosol | - | CLOINNGCF_964246375_00435 or CLOINNGCF_964246375_08315 or CLOINNGCF_964246375_08540 or CLOINNGCF_964246375_09340 or CLOINNGCF_964246375_12395 or CLOINNGCF_964246375_16845 or CLOINNGCF_964246375_17645 or CLOINNGCF_964246375_17650 or CLOINNGCF_964246375_21700 | -
Cytidine hydrolase | Cytidine + H2O -> Cytosine + D-Ribose | cytosol | 3.2.2.3, 3.2.2.8 | CLOINNGCF_964246375_12740 | -
Diacetylchitobiose-6-phosphate hydrolase | Diacetylchitobiose-6-phosphate + H2O -> N-Acetyl-D-glucosamine 6-phosphate + N-Acetyl-D-glucosamine | cytosol | - | CLOINNGCF_964246375_22185 | -
Deoxyribokinase | ATP + Deoxyribose -> 2-Deoxy-D-ribose 5-phosphate + ADP + H+ | cytosol | 2.7.1.15 | CLOINNGCF_964246375_10125 | -
Deoxyribose-phosphate aldolase | 2-Deoxy-D-ribose 5-phosphate -> Acetaldehyde + Glyceraldehyde 3-phosphate | cytosol | 4.1.2.4 | CLOINNGCF_964246375_17130 or CLOINNGCF_964246375_17290 | -
Aldehyde dehydrogenase (acetaldehyde, NAD) | Acetaldehyde + H2O + Nicotinamide adenine dinucleotide -> Acetate + 2 H+ + Nicotinamide adenine dinucleotide - reduced | cytosol | 1.2.1.3, 1.2.1.5 | CLOINNGCF_964246375_15310 | -
Aldehyde dehydrogenase (acetaldehyde, NADP) | Acetaldehyde + H2O + Nicotinamide adenine dinucleotide phosphate -> Acetate + 2 H+ + Nicotinamide adenine dinucleotide phosphate - reduced | cytosol | 1.2.1.-, 1.2.1.4, 1.2.1.5 | CLOINNGCF_964246375_10305 | -
Glyceraldehyde-3-phosphate phosphatase | Glyceraldehyde 3-phosphate + H2O -> D-Glyceraldehyde + Phosphate | cytosol | - | CLOINNGCF_964246375_04030 | -
Alcohol dehydrogenase (glycerol) | D-Glyceraldehyde + H+ + Nicotinamide adenine dinucleotide - reduced <-> Glycerol + Nicotinamide adenine dinucleotide | cytosol | 1.1.1.21, 1.1.1.72 | CLOINNGCF_964246375_04360 | -
Glycerol dehydrogenase | Glycerol + Nicotinamide adenine dinucleotide -> Dihydroxyacetone + H+ + Nicotinamide adenine dinucleotide - reduced | cytosol | 1.1.1.6 | CLOINNGCF_964246375_09500 | -
Dihydroxyacetone phosphotransferase | Dihydroxyacetone + Phosphoenolpyruvate -> Dihydroxyacetone phosphate + Pyruvate | cytosol | 2.7.1.121 | CLOINNGCF_964246375_04825 or (CLOINNGCF_964246375_04375 and CLOINNGCF_964246375_04820) or (CLOINNGCF_964246375_00870 and CLOINNGCF_964246375_11670 and CLOINNGCF_964246375_18665) | -
Alkaline phosphatase | Dihydroxyacetone phosphate + H2O -> Dihydroxyacetone + Phosphate | cytosol | 3.1.3.1, 3.1.3.2 | CLOINNGCF_964246375_04030 | -
L-fuculose 1-phosphate aldolase | L-Fuculose 1-phosphate <-> Dihydroxyacetone phosphate + L-Lactaldehyde | cytosol | 4.1.2.17 | CLOINNGCF_964246375_04385 or CLOINNGCF_964246375_05880 or CLOINNGCF_964246375_18755 | -
Glycerol-3-phosphate dehydrogenase (NADP) | Glycerol 3-phosphate + Nicotinamide adenine dinucleotide phosphate <-> Dihydroxyacetone phosphate + H+ + Nicotinamide adenine dinucleotide phosphate - reduced | cytosol | 1.1.1.94 | CLOINNGCF_964246375_03525 or CLOINNGCF_964246375_18650 | -
Tagatose-bisphosphate aldolase | D-Tagatose 1,6-biphosphate <-> Dihydroxyacetone phosphate + Glyceraldehyde 3-phosphate | cytosol | 4.1.2.40 | CLOINNGCF_964246375_05870 or CLOINNGCF_964246375_12075 or (CLOINNGCF_964246375_12075 and CLOINNGCF_964246375_19805) or (CLOINNGCF_964246375_12075 and CLOINNGCF_964246375_21850) | -
Lactaldehyde dehydrogenase | H2O + L-Lactaldehyde + Nicotinamide adenine dinucleotide -> 2 H+ + L-Lactate + Nicotinamide adenine dinucleotide - reduced | cytosol | 1.2.1.22 | CLOINNGCF_964246375_15310 | -
Glycerol kinase | ATP + Glycerol -> ADP + Glycerol 3-phosphate + H+ | cytosol | 2.7.1.30 | CLOINNGCF_964246375_01985 | -
Glycerol-3-phosphatase | Glycerol 3-phosphate + H2O -> Glycerol + Phosphate | cytosol | 3.1.3.2, 3.1.3.21 | CLOINNGCF_964246375_04140 or CLOINNGCF_964246375_14630 | -
Phosphopentomutase 2 (deoxyribose) | 2-Deoxy-D-ribose 1-phosphate <-> 2-Deoxy-D-ribose 5-phosphate | cytosol | 5.4.2.7 | CLOINNGCF_964246375_20475 | -
D-fructose 1-phosphate phosphatase | D-Fructose 1-phosphate + H2O -> D-Fructose + Phosphate | cytosol | - | CLOINNGCF_964246375_04030 or CLOINNGCF_964246375_12185 or CLOINNGCF_964246375_14630 or CLOINNGCF_964246375_15535 | -
Beta-fructofuranosidase | H2O + Sucrose 6-phosphate -> D-Fructose + D-Glucose 6-phosphate | cytosol | 3.2.1.26 | CLOINNGCF_964246375_05510 | -
Fructose-1-phosphate kinase | ATP + D-Fructose 1-phosphate -> ADP + D-Fructose 1,6-bisphosphate + H+ | cytosol | 2.7.1.56 | CLOINNGCF_964246375_05440 or CLOINNGCF_964246375_17410 | -
Aldose-1-epimerase | Beta D-Galactose -> D-Galactose | periplasm | 5.1.3.3 | CLOINNGCF_964246375_17500 | -
A-galactosidase (melibiose) | H2O + Melibiose -> D-Galactose + D-Glucose | cytosol | 3.2.1.22 | CLOINNGCF_964246375_06055 | -
Galactokinase | ATP + D-Galactose <-> ADP + Alpha-D-Galactose 1-phosphate + H+ | cytosol | 2.7.1.6 | CLOINNGCF_964246375_17495 | -
Galactitol-1-phosphate dehydrogenase | Galactitol 1-phosphate + Nicotinamide adenine dinucleotide <-> H+ + Nicotinamide adenine dinucleotide - reduced + D-Tagatose 6-phosphate | cytosol | 1.1.1.251 | CLOINNGCF_964246375_07510 or CLOINNGCF_964246375_07745 or CLOINNGCF_964246375_16945 | -
Phosphofructokinase | ATP + D-Tagatose 6-phosphate -> ADP + H+ + D-Tagatose 1,6-biphosphate | cytosol | 2.7.1.11, 2.7.1.144, 2.7.1.56 | CLOINNGCF_964246375_05440 or CLOINNGCF_964246375_14760 or CLOINNGCF_964246375_21850 | -
Phosphogluconate phosphatase | 6-Phospho-D-gluconate + H2O -> D-Gluconate + Phosphate | cytosol | - | CLOINNGCF_964246375_04030 | -
5-keto-D-gluconate 5-reductase | D-Gluconate + Nicotinamide adenine dinucleotide <-> 5-Dehydro-D-gluconate + H+ + Nicotinamide adenine dinucleotide - reduced | cytosol | - | CLOINNGCF_964246375_00550 | -
Hydroxypyruvate reductase (NADH) | H+ + Hydroxypyruvate + Nicotinamide adenine dinucleotide - reduced -> (R)-Glycerate + Nicotinamide adenine dinucleotide | cytosol | 1.1.1.26, 1.1.1.29, 1.1.1.81 | CLOINNGCF_964246375_13715 or CLOINNGCF_964246375_13725 | -
Ketoinositol reductase | 2-Inosose + H+ + Nicotinamide adenine dinucleotide phosphate - reduced -> Myo-Inositol + Nicotinamide adenine dinucleotide phosphate | cytosol | - | CLOINNGCF_964246375_00585 or CLOINNGCF_964246375_11315 | -
2-O-alpha-mannosyl-6-phosphate-D-glycerate hydrolase | H2O + 2(alpha-D-Mannosyl-6-phosphate)-D-glycerate -> (R)-Glycerate + D-Mannose 6-phosphate | cytosol | 3.2.1.170 | CLOINNGCF_964246375_16625 | -
Mannose 6-phosphate phosphatase | H2O + D-Mannose 6-phosphate -> D-Mannose + Phosphate | cytosol | - | CLOINNGCF_964246375_00525 or CLOINNGCF_964246375_04030 or CLOINNGCF_964246375_04140 or CLOINNGCF_964246375_14630 or CLOINNGCF_964246375_15535 | -
Hexokinase (D-mannose:ATP) | ATP + D-Mannose -> ADP + H+ + D-Mannose 6-phosphate | cytosol | 2.7.1.1, 2.7.1.7 | CLOINNGCF_964246375_00605 | -
Phosphomannomutase | D-Mannose 1-phosphate <-> D-Mannose 6-phosphate | cytosol | 5.4.2.8 | CLOINNGCF_964246375_18660 | -
2-Oxobutanoate formate lyase | 2-Oxobutanoate + Coenzyme A -> Formate + Propanoyl-CoA | cytosol | 2.3.1.54 | CLOINNGCF_964246375_09960 or CLOINNGCF_964246375_17785 or (CLOINNGCF_964246375_00095 and CLOINNGCF_964246375_17780) or (CLOINNGCF_964246375_00215 and CLOINNGCF_964246375_06995) or (CLOINNGCF_964246375_19775 and CLOINNGCF_964246375_19780) | -
Phosphate acetyltransferase | Phosphate + Propanoyl-CoA -> Coenzyme A + Propanoyl phosphate | cytosol | 2.3.1.222, 2.3.1.8 | CLOINNGCF_964246375_03825 | -
Propionate kinase | ADP + Propanoyl phosphate <-> ATP + Propionate (n-C3:0) | cytosol | 2.7.2.15 | CLOINNGCF_964246375_16450 | -
Phosphoglycolate phosphatase | 2-Phosphoglycolate + H2O -> Glycolate + Phosphate | cytosol | 3.1.3.18 | CLOINNGCF_964246375_00595 or CLOINNGCF_964246375_01000 or CLOINNGCF_964246375_18525 or CLOINNGCF_964246375_19255 | -
Glycolate oxidase | Glycolate + Menaquinone 8 -> Glyoxylate + Menaquinol 8 | cytosol | - | - | -
Glycolate oxidase | 2-Demethylmenaquinone 8 + Glycolate -> 2-Demethylmenaquinol 8 + Glyoxylate | cytosol | - | - | -
Sucrose hydrolyzing enzyme | H2O + Sucrose -> D-Fructose + D-Glucose | cytosol | 2.4.1.10, 2.4.1.4, 2.4.1.9, 3.2.1.10, 3.2.1.20, 3.2.1.26, 3.2.1.48 | CLOINNGCF_964246375_05510 | -
Trehalose-6-phosphate hydrolase | H2O + Alpha,alpha'-Trehalose 6-phosphate -> D-Glucose 6-phosphate + D-Glucose | cytosol | 3.2.1.122, 3.2.1.93 | CLOINNGCF_964246375_06665 | -
Alpha,alpha-trehalase (periplasm) | H2O + Trehalose -> 2 D-Glucose | periplasm | 3.2.1.28 | - | -
UDPglucose 4-epimerase | UDPglucose <-> UDPgalactose | cytosol | 5.1.3.2 | CLOINNGCF_964246375_18835 or CLOINNGCF_964246375_20725 or CLOINNGCF_964246375_20940 or CLOINNGCF_964246375_21040 | -
Uridine hydrolase | H2O + Uridine -> D-Ribose + Uracil | cytosol | 3.2.2.3 | CLOINNGCF_964246375_12740 | -
Xylose isomerase | D-Xylose <-> D-Xylulose | cytosol | 5.3.1.5 | - | -
Xylulokinase | ATP + D-Xylulose -> ADP + H+ + D-Xylulose 5-phosphate | cytosol | 2.7.1.17 | CLOINNGCF_964246375_07520 | -
Amylomaltase (maltotriose) | Maltose + Maltotriose -> D-Glucose + Maltotetraose | cytosol | 2.4.1.25 | CLOINNGCF_964246375_15910 | -
Amylomaltase (maltotetraose) | Maltose + Maltotetraose -> D-Glucose + Maltopentaose | cytosol | 2.4.1.25 | CLOINNGCF_964246375_15910 | -
Amylomaltase (maltopentaose) | Maltose + Maltopentaose -> D-Glucose + Maltohexaose | cytosol | 2.4.1.25 | CLOINNGCF_964246375_15910 | -
Amylomaltase (maltohexaose) | Maltose + Maltohexaose -> D-Glucose + Maltoheptaose | cytosol | 2.4.1.25 | CLOINNGCF_964246375_15910 | -
Maltodextrin phosphorylase (maltoheptaose) | Maltoheptaose + Phosphate <-> D-Glucose 1-phosphate + Maltohexaose | cytosol | 2.4.1.1 | CLOINNGCF_964246375_15905 | -
Maltodextrin phosphorylase (maltopentaose) | Maltopentaose + Phosphate <-> D-Glucose 1-phosphate + Maltotetraose | cytosol | 2.4.1.1 | CLOINNGCF_964246375_15905 | -
Maltodextrin phosphorylase (maltohexaose) | Maltohexaose + Phosphate <-> D-Glucose 1-phosphate + Maltopentaose | cytosol | 2.4.1.1 | CLOINNGCF_964246375_15905 | -
Maltodextrin glucosidase (maltotetraose) | H2O + Maltotetraose -> D-Glucose + Maltotriose | cytosol | - | - | -
Maltodextrin glucosidase (maltotriose) | H2O + Maltotriose -> D-Glucose + Maltose | cytosol | 3.2.1.20 | - | -

Subsystem: Alternate Carbon Metabolism